One subsystem of GCA_003315195.1 (dienerlab/2026_strain_course), a genome-scale metabolic model of an organism or community that the file does not name: 12 reactions and 1 gene.

reaction | equation | compartment | EC | gene rule | PMID
methionine aminotransferase | L-Tyrosine + 4-methylthio 2-oxobutyrate <=> L-Methionine + p-hydroxyphenylpyruvate | cytosol | 2.6.1.1, 2.6.1.57, 2.6.1.5, 2.6.1.27 | QNRV01000001_1_105 | -
2-keto-4-methylthiobutyrate transamination | L-Glutamate + 4-methylthio 2-oxobutyrate <=> 2-Oxoglutarate + L-Methionine | cytosol | 2.6.1.1, 2.6.1.57, 2.6.1.27 | QNRV01000001_1_105 | -
L-Aspartate:2-oxoglutarate aminotransferase | 2-Oxoglutarate + L-Aspartate <=> L-Glutamate + Oxaloacetate | cytosol | 2.6.1.1, 2.6.1.57, 2.6.1.27 | QNRV01000001_1_105 | -
L-Tryptophan:2-oxoglutarate aminotransferase | 2-Oxoglutarate + L-Tryptophan <=> L-Glutamate + Indolepyruvate | cytosol | 2.6.1.1, 2.6.1.57, 2.6.1.27 | QNRV01000001_1_105 | -
L-Phenylalanine:2-oxoglutarate aminotransferase | 2-Oxoglutarate + L-Phenylalanine <=> L-Glutamate + Phenylpyruvate | cytosol | 2.6.1.1, 2.6.1.57, 2.6.1.27 | QNRV01000001_1_105 | -
L-Tyrosine:2-oxoglutarate aminotransferase | 2-Oxoglutarate + L-Tyrosine <=> L-Glutamate + p-hydroxyphenylpyruvate | cytosol | 2.6.1.1, 2.6.1.57, 2.6.1.27 | QNRV01000001_1_105 | -
L-Cysteine:2-oxoglutarate aminotransferase | 2-Oxoglutarate + L-Cysteine <=> L-Glutamate + Mercaptopyruvate | cytosol | 2.6.1.1, 2.6.1.57, 2.6.1.27 | QNRV01000001_1_105 | -
L-Cysteate:2-oxoglutarate aminotransferase | 2-Oxoglutarate + L-Cysteate <=> L-Glutamate + 3-Sulfopyruvate | cytosol | 2.6.1.1, 2.6.1.57, 2.6.1.27 | QNRV01000001_1_105 | -
3-Sulfino-L-alanine:2-oxoglutarate aminotransferase | 2-Oxoglutarate + 3-Sulfinoalanine <=> L-Glutamate + 3-Sulfinopyruvate | cytosol | 2.6.1.1, 2.6.1.57, 2.6.1.27 | QNRV01000001_1_105 | -
5-Hydroxy-L-tryptophan:2-oxoglutarate aminotransferase | 2-Oxoglutarate + 5-Hydroxy-L-tryptophan <=> L-Glutamate + 5-Hydroxyindolepyruvate | cytosol | 2.6.1.1, 2.6.1.57, 2.6.1.27 | QNRV01000001_1_105 | -
L-erythro-4-Hydroxyglutamate:2-oxoglutarate aminotransferase | 2-Oxoglutarate + (2S,4R)-2-amino-4-hydroxypentanedioate <=> L-Glutamate + (2R)-2-hydroxy-4-oxopentanedioate | cytosol | 2.6.1.1, 2.6.1.57, 2.6.1.27 | QNRV01000001_1_105 | -
L-arogenate:2-oxoglutarate aminotransferase | Oxaloacetate + Pretyrosine <=> L-Aspartate + Prephenate | cytosol | 2.6.1.1, 2.6.1.57, 2.6.1.27 | QNRV01000001_1_105 | -

Subsystem: L-tyrosine degradation II